AGORA2 Helicobacter pylori 83: Exchange/demand reaction
Organism: Helicobacter pylori 83
125 reactions and 103 genes.
Reactions are grouped by the subsystem they have in other AGORA2 strains.

1. Demand for ATP, Cytosolic
   ATP + Water → ADP + proton + hydrogenphosphate  (cytoplasm)

2. DNA replication
   → DNA replication  (cytoplasm)
   Genes: (WP_000681469.1 or HMPREF0462_RS00810 or HMPREF0462_RS00465) and HMPREF0462_RS07445 and unknown gene and HMPREF0462_RS03365 and (HMPREF0462_RS06175 or WP_000482485.1) and unknown genes and HMPREF0462_RS05240 and (HMPREF0462_RS00075 or WP_000601571.1) and unknown genes and HMPREF0462_RS07040 and unknown gene and (HMPREF0462_RS04425 or WP_001182007.1) and HMPREF0462_RS03865 and unknown genes and HMPREF0462_RS04430 and unknown genes and (WP_001153695.1 or HMPREF0462_RS03695) and unknown genes

3. Protein biosynthesis
   → Protein biosynthesis  (cytoplasm)
   Genes: HMPREF0462_RS04120 and HMPREF0462_RS02280 and HMPREF0462_RS06845 and HMPREF0462_RS06510 and HMPREF0462_RS06410 and HMPREF0462_RS06500 and HMPREF0462_RS00650 and HMPREF0462_RS06480 and HMPREF0462_RS02505 and HMPREF0462_RS05905 and HMPREF0462_RS04980 and HMPREF0462_RS06455 and HMPREF0462_RS05665 and HMPREF0462_RS07605 and HMPREF0462_RS05160 and HMPREF0462_RS06390 and HMPREF0462_RS05075 and HMPREF0462_RS06215 and HMPREF0462_RS00850 and HMPREF0462_RS06525 and HMPREF0462_RS03855 and HMPREF0462_RS06490 and HMPREF0462_RS01830 and HMPREF0462_RS05900 and HMPREF0462_RS06505 and HMPREF0462_RS06515 and unknown gene and HMPREF0462_RS01140 and HMPREF0462_RS06415 and HMPREF0462_RS06475 and HMPREF0462_RS06450 and HMPREF0462_RS01725 and HMPREF0462_RS06445 and (HMPREF0462_RS05610 or WP_001223505.1) and HMPREF0462_RS06170 and HMPREF0462_RS04370 and HMPREF0462_RS06460 and HMPREF0462_RS05165 and HMPREF0462_RS05890 and HMPREF0462_RS06435 and HMPREF0462_RS01720 and HMPREF0462_RS01225 and HMPREF0462_RS04475 and HMPREF0462_RS00855 and HMPREF0462_RS07150 and HMPREF0462_RS05885 and HMPREF0462_RS04915 and HMPREF0462_RS06530 and HMPREF0462_RS06400 and HMPREF0462_RS06180 and HMPREF0462_RS03480 and HMPREF0462_RS06440 and HMPREF0462_RS06155 and unknown genes and HMPREF0462_RS04175 and HMPREF0462_RS05655 and HMPREF0462_RS06495 and HMPREF0462_RS00610 and HMPREF0462_RS05935 and HMPREF0462_RS05635 and HMPREF0462_RS05910 and HMPREF0462_RS00645 and HMPREF0462_RS06405 and (WP_041201517.1 or HMPREF0462_RS03320) and HMPREF0462_RS04510 and HMPREF0462_RS06975 and HMPREF0462_RS04965 and unknown gene and HMPREF0462_RS03080 and HMPREF0462_RS06520 and HMPREF0462_RS06470 and HMPREF0462_RS02795 and HMPREF0462_RS06485 and HMPREF0462_RS05860 and HMPREF0462_RS06465 and HMPREF0462_RS00840

4. RNA transcription
   → RNA transcription  (cytoplasm)
   Genes: unknown gene and HMPREF0462_RS05895 and unknown gene and (WP_001112444.1 or HMPREF0462_RS06980) and HMPREF0462_RS05640 and unknown gene and HMPREF0462_RS07330 and unknown gene and (WP_000725824.1 or HMPREF0462_RS00670) and HMPREF0462_RS06395 and HMPREF0462_RS05895 and (WP_000792196.1 or HMPREF0462_RS03500) and HMPREF0462_RS03395

Boundary reactions, cytoplasm, leaves the system: 4-Hydroxy-benzyl alcohol; 5-deoxyribose; 5-Methylthio-D-ribose; S-Adenosyl-4-methylthio-2-oxobutanoate; Sodium; Biotin; 5-Deoxyadenosine; L-homocysteine.

Boundary reactions, cytoplasm, both ways: 4,5-dihydroxy-2,3-pentanedione; Produced biomass; Sulfur.

Boundary reactions, extracellular, both ways: 7-Aminoclonazepam; chenodeoxycholate; Acetate; Adenine; Adenosylcobalamin; 2-Oxoglutarate; L-alanine; L-alanyl-L-aspartate; L-alanyl-L-glutamine; L-alanyl-L-glutamate; L-alanylglycine; L-alanyl-L-histidine; L-alanyl-L-leucine; L-alanyl-L-threonine; 7-Amino Nitrozepam; L-arginine; L-asparagine; L-aspartate; Biotin; benzoate; Benzamide; calcium(2+); Cadmium; L-cysteinylglycine; Chloramphenicol; Cholate; Chloride; Carbon dioxide; Co2+; Cu2+; L-cysteine; Clonazepam; deoxycholic acid; glycochenodeoxycholate; Fe2+; Fe3+; Folate; Fumarate; D-Galactose; glycocholate; D-glucose; D-gluconate; L-glutamine; L-glutamate; Glycine; Glycyl-L-asparagine; Glycyl-L-aspartate; glycine betaine; Glycerol; Gly-Cys; Glycyl-L-glutamine; Glycyl-L-glutamate; Glycylleucine; Glycyl-L-methionine; Glycylphenylalanine; Glycylproline; Glycyl-L-tyrosine; proton; Water; Hydrogen sulfide; Hg2+; L-histidine; Hypoxanthine; L-isoleucine; potassium; L-lactate; L-leucine; L-lysine; L-malate; D-Methionine; L-methionine; L-methionyl-L-alanine; L-methionine-R-sulfoxide; L-Methionine Sulfoxide; magnesium; Mn2+; Menaquinone 8; Sodium; Nicotinamide; Nitrosochloramphenicol; Ammonium; nickel; Nitrite; Nitrazepam, Benzalin, Neozepam; O2; Lead; L-phenylalanine; Protoheme; hydrogenphosphate; Pimelate; (R)-Pantothenate; Diphosphate; L-proline; Putrescine; Pyridoxine; Pyruvate; Riboflavin; L-serine; sulfate; Spermidine; Succinate; Taurine; taurocholate; taurochenodeoxycholate; Taurodeoxycholic acid; Thiamin; Thymidine; Urea; L-valine; Zinc.